Streptomycin biosynthesis in Prochlorococcus marinus subsp. pastoris str. CCMP1986
Subsystem of KBase model GCF_000011465.1, a genome-scale metabolic model of Prochlorococcus marinus subsp. pastoris str. CCMP1986. It holds 6 reactions and 6 genes.
The model file names no subsystems; reactions are grouped by the subsystem or pathway that their identifiers have in BiGG, VMH, KEGG or MetaCyc, so a group may be only a fragment of its pathway.

1. 1D-myo-Inositol 3-phosphate phosphohydrolase, EC 3.1.3.25
   H2O + Inositol 3-phosphate -> Phosphate + L-Inositol  (cytosol)
   Genes: TX50_RS04805

2. ATP:D-glucose 6-phosphotransferase, EC 2.7.1.1, 2.7.1.2
   ATP + D-Glucose <-> ADP + H+ + D-glucose-6-phosphate  (cytosol)
   Genes: TX50_RS03175

3. dTDP-6-deoxy-L-mannose:NADP+ 4-oxidoreductase, EC 1.1.1.133
   NADP + dTDP-rhamnose <-> NADPH + H+ + dTDP-4-oxo-L-rhamnose  (cytosol)
   Genes: TX50_RS06640

4. dTTP:alpha-D-glucose-1-phosphate thymidylyltransferase, EC 2.7.7.24
   Glucose-1-phosphate + TTP -> PPi + dTDPglucose  (cytosol)

5. dTDPglucose 4,6-hydro-lyase, EC 4.2.1.46
   dTDPglucose -> H2O + dTDP-4-oxo-6-deoxy-D-glucose  (cytosol)
   Genes: TX50_RS06570 and TX50_RS06480 and TX50_RS06760

6. dTDP-4-dehydro-6-deoxy-D-glucose 3,5-epimerase, EC 5.1.3.13
   dTDP-4-oxo-6-deoxy-D-glucose -> dTDP-4-oxo-L-rhamnose  (cytosol)